AGORA2 Pseudomonas fluorescens SBW25: Galactose metabolism
Organism: Pseudomonas fluorescens SBW25
8 reactions and 8 genes.
Reactions are grouped by the subsystem they have in other AGORA2 strains.

1. galactonate dehydratase (GALCTND), EC 4.2.1.6
   D-Galactonate => 2-Dehydro-3-deoxy-D-galactonate + H2O  (cytoplasm)
   Genes: PFLU_RS00160

2. 2-dehydro-3-deoxygalactonokinase (DDGALK), EC 2.7.1.58
   2-Dehydro-3-deoxy-D-galactonate + ATP => 2-Dehydro-3-deoxy-D-galactonate 6-phosphate + ADP + H+  (cytoplasm)
   Genes: PFLU_RS00150

3. 2-dehydro-3-deoxy-6-phosphogalactonate aldolase (DDPGALA), EC 4.1.2.21
   2-Dehydro-3-deoxy-D-galactonate 6-phosphate <=> Glyceraldehyde 3-phosphate + Pyruvate  (cytoplasm)
   Genes: PFLU_RS00155

4. b-galactosidase (LACZ), EC 3.2.1.23
   H2O + Lactose => D-Galactose + D-glucose  (cytoplasm)
   Genes: PFLU_RS21510

5. Galactokinase (GALK), EC 2.7.1.6
   ATP + D-Galactose => ADP + D-galactopyranose 1-phosphate + H+  (cytoplasm)

6. UDPglucose-Hexose-1-Phosphate Uridylyltransferase (UGLT), EC 2.7.7.12
   D-galactopyranose 1-phosphate + UDPglucose <=> D-Glucose 1-phosphate + UDP-D-galactose(2-)  (cytoplasm)

7. UTP-Glucose-1-Phosphate Uridylyltransferase (GALU), EC 2.7.7.9
   D-Glucose 1-phosphate + H+ + UTP <=> Diphosphate + UDPglucose  (cytoplasm)
   Genes: PFLU_RS14550

8. UDPglucose 4-Epimerase (UDPG4E), EC 5.1.3.2
   UDPglucose <=> UDP-D-galactose(2-)  (cytoplasm)
   Genes: PFLU_RS02390 or PFLU_RS11175 or PFLU_RS23615